folate transformations II in Streptococcus thermophilus JIM 8232
Subsystem of Generated by homology with MetaCyc database (JunGeng/Microbiota-D3), a genome-scale metabolic model of Streptococcus thermophilus JIM 8232. It holds 6 reactions and 5 genes.

reaction | equation | compartment | EC | gene rule | PMID
serine hydroxymethyltransferase;5,10-methylenetetrahydrofolate:glycine hydroxymethyltransferase | L-serine + H4PteGlun ⇌ glycine + (-)CH2H4folate + H2O | system | 2.1.2.1 | WP_014621426.1 or WP_014621428.1 | -
5,10-methylenetetrahydrofolate reductase;methylene tetrahydrofolate reductase | (-)CH2H4folate + NADH + H+ → 5-METHYL-THF-GLU-N + NAD+ | system | 1.5.1.20 | WP_014621437.1 | -
NADP-dependent methylene tetrahydrofolate dehydrogenase;NADP+-dependent methylenetetrahydrofolate dehydrogenase;NADP-dependent methylenetetrahydrofolate dehydrogenase;5,10-methylenetetrahydrofolate:NADP+ oxidoreductase | (-)CH2H4folate + NADP+ ⇌ 5-10-METHENYL-THF-GLU-N + NADPH | system | 1.5.1.5 | WP_014621350.1 | -
5,10-methenyltetrahydrofolate hydrolase | 5-10-METHENYL-THF-GLU-N + H2O → N5-Formyl-THF-Glu-N + H+ | system | - | WP_014621426.1 or WP_014621428.1 | -
methenyl tetrahydrofolate cyclohydrolase;methenyltetrahydrofolate cyclohydrolase;5,10-methenyltetrahydrofolate 5-hydrolase (decyclizing);5,10-methenyl-tetrahydropteroyl-[gamma-Glu] 5-hydrolase (decyclizing) | 5-10-METHENYL-THF-GLU-N + H2O ⇌ FORMYL-THF-GLU-N + H+ | system | 3.5.4.9 | WP_014621350.1 | -
formate--tetrahydrofolate ligase;formate:tetrahydrofolate ligase;formyltetrahydrofolate synthetase;formate:tetrahydropteroylpolyglutamate ligase;formate-tetrahydrofolate ligase | ATP + formate + H4PteGlun ⇌ ADP + FORMYL-THF-GLU-N + phosphate | system | 6.3.4.3 | WP_014621438.1 | -

Genes: WP_014621426.1, WP_014621428.1, WP_014621438.1, WP_014621437.1, WP_014621350.1